One subsystem of S_parasanguinis (behzadk/ParaGEM), a genome-scale metabolic model of an organism or community that the file does not name: 4 reactions and 5 genes.
The model file names no subsystems; reactions are grouped by the subsystem or pathway that their identifiers have in BiGG, VMH, KEGG or MetaCyc, so a group may be only a fragment of its pathway.

1. 6-phospho-beta-galactosidase
   H2O + Lactose-6-phosphate => D-Glucose + D-Galactose 6-phosphate  (cytosol)
   Genes: AEH55718_1

2. Galactose-6-phosphate isomerase
   D-Galactose 6-phosphate <=> D-Tagatose 6-phosphate  (cytosol)
   Genes: AEH55724_1 and AEH55725_1

3. Galactose 1 phosphate uridylyltransferase, EC 2.7.7.64
   Alpha-D-Galactose 1-phosphate + H+ + UTP <=> Diphosphate + UDPgalactose  (cytosol)
   Genes: AEH55771_1

4. Raffinose galactohydrolase, EC 3.2.1.22
   H2O + Raffinose => D-Galactose + Sucrose  (cytosol)
   Genes: AEH55775_1

Subsystem: Galactose metabolism